936548.0 (lanl/friendlyNets): Biotin metabolism
Organism: Actinomyces sp. ICM47
4 reactions and 1 gene.
The model file names no subsystems; reactions are grouped by the subsystem or pathway that their identifiers have in BiGG, VMH, KEGG or MetaCyc, so a group may be only a fragment of its pathway.

1. Biotin:CoA ligase (AMP-forming) (rxn00792_c0), EC 6.2.1.11, 6.3.4.10, 6.3.4.11
   BIOT + ATP → PPi + Biotinyl-5-AMP  (cytosol)
   Genes: EJG14742.1

2. Biotinyl-5'-AMP:apo-[carboxylase] ligase (AMP-forming) (rxn06864_c0), EC 6.3.4.10, 6.3.4.11, 6.3.4.15
   Biotinyl-5-AMP + Apo-[carboxylase] ⇌ AMP + H+ + Holo-[carboxylase]  (cytosol)
   Genes: EJG14742.1

3. S-Adenosyl-L-methionine:8-amino-7-oxononanoate aminotransferase (rxn02312_c0), EC 2.6.1.62
   8-Amino-7-oxononanoate + S-Adenosyl-L-methionine → 7-8-Diaminononanoate + S-Adenosyl-4-methylthio-2-oxobutanoate  (cytosol)

4. 7,8-Diaminononanoate:carbon-dioxide cyclo-ligase (rxn02277_c0), EC 6.3.3.3
   ATP + CO2 + 7-8-Diaminononanoate → ADP + Phosphate + 3 H+ + Dethiobiotin  (cytosol)